Transport, extracellular in an organism or community that the file does not name (part 2 of 2)
Subsystem of BC03_26 (blhansen/GEM_method_review), a genome-scale metabolic model of an organism or community that the file does not name. It holds 218 reactions and 115 genes.
The model file names no subsystems; reactions are grouped by the subsystem or pathway that their identifiers have in BiGG, VMH, KEGG or MetaCyc, so a group may be only a fragment of its pathway.

103. Resistance-Nodulation-Cell Division (RND) TCDB:2.A.60.1.14
   glycolithocholate [extracellular space] + glutathionyl-leuc4 [cytoplasm] + hydrogencarbonate [cytoplasm] <-> glycolithocholate [cytoplasm] + glutathionyl-leuc4 [extracellular space] + hydrogencarbonate [extracellular space]
   Genes: HGNC:10956

104. Resistance-Nodulation-Cell Division (RND) TCDB:2.A.60.1.14
   glycolithocholate [extracellular space] + S-(2,4-dinitrophenyl)glutathione [cytoplasm] + hydrogencarbonate [cytoplasm] <-> glycolithocholate [cytoplasm] + S-(2,4-dinitrophenyl)glutathione [extracellular space] + hydrogencarbonate [extracellular space]
   Genes: HGNC:10956

105. Resistance-Nodulation-Cell Division (RND) TCDB:2.A.60.1.14
   S-(2,4-dinitrophenyl)glutathione [extracellular space] + acetylcholine [cytoplasm] + hydrogencarbonate [extracellular space] <-> S-(2,4-dinitrophenyl)glutathione [cytoplasm] + acetylcholine [extracellular space] + hydrogencarbonate [cytoplasm]
   Genes: HGNC:10956

106. ATP-binding Cassette (ABC) TCDB:3.A.1.208.15
   S-(2,4-dinitrophenyl)glutathione [cytoplasm] + ATP(4-) [cytoplasm] + water [cytoplasm] -> S-(2,4-dinitrophenyl)glutathione [extracellular space] + ADP(3-) [cytoplasm] + proton [cytoplasm] + hydrogenphosphate [cytoplasm]
   Genes: HGNC:56

107. Resistance-Nodulation-Cell Division (RND) TCDB:2.A.60.1.14
   acetylcholine [extracellular space] + glutathionate(1-) [cytoplasm] + hydrogencarbonate [cytoplasm] <-> acetylcholine [cytoplasm] + glutathionate(1-) [extracellular space] + hydrogencarbonate [extracellular space]
   Genes: HGNC:10956

108. Major Facilitator(MFS) TCDB:2.A.1.19.1
   acetylcholine [extracellular space] <-> acetylcholine [cytoplasm]
   Genes: HGNC:10963

109. Resistance-Nodulation-Cell Division (RND) TCDB:2.A.60.1.14
   glutathionyl-leuc4 [extracellular space] + acetylcholine [cytoplasm] + hydrogencarbonate [extracellular space] <-> glutathionyl-leuc4 [cytoplasm] + acetylcholine [extracellular space] + hydrogencarbonate [cytoplasm]
   Genes: HGNC:10956

110. ATP-binding Cassette (ABC) TCDB:3.A.1.208.15
   glutathionyl-leuc4 [cytoplasm] + ATP(4-) [cytoplasm] + water [cytoplasm] -> glutathionyl-leuc4 [extracellular space] + ADP(3-) [cytoplasm] + proton [cytoplasm] + hydrogenphosphate [cytoplasm]
   Genes: HGNC:56

111. Resistance-Nodulation-Cell Division (RND) TCDB:2.A.60.1.14
   glutathionyl-leuc4 [cytoplasm] + glycocholate [extracellular space] + hydrogencarbonate [cytoplasm] <-> glutathionyl-leuc4 [extracellular space] + glycocholate [cytoplasm] + hydrogencarbonate [extracellular space]
   Genes: HGNC:10956

112. Resistance-Nodulation-Cell Division (RND) TCDB:2.A.60.1.14
   taurolithocholate [extracellular space] + glutathionyl-leuc4 [cytoplasm] + hydrogencarbonate [cytoplasm] <-> taurolithocholate [cytoplasm] + glutathionyl-leuc4 [extracellular space] + hydrogencarbonate [extracellular space]
   Genes: HGNC:10956

113. bilirubin monoglucuronide transport via bicarbonate countertransport
   mono(glucosyluronic acid)bilirubin(2-) [extracellular space] + hydrogencarbonate [cytoplasm] <-> mono(glucosyluronic acid)bilirubin(2-) [cytoplasm] + hydrogencarbonate [extracellular space]
   Genes: HGNC:10959 or HGNC:10961

114. Resistance-Nodulation-Cell Division (RND) TCDB:2.A.60.1.5
   mono(glucosyluronic acid)bilirubin(2-) [extracellular space] + glutathionate(1-) [cytoplasm] + hydrogencarbonate [cytoplasm] <-> mono(glucosyluronic acid)bilirubin(2-) [cytoplasm] + glutathionate(1-) [extracellular space] + hydrogencarbonate [extracellular space]
   Genes: HGNC:10959

115. Resistance-Nodulation-Cell Division (RND) TCDB:2.A.60.1.14
   glutathionate(1-) [cytoplasm] + hydrogencarbonate [cytoplasm] + taurocholate [extracellular space] <-> glutathionate(1-) [extracellular space] + hydrogencarbonate [extracellular space] + taurocholate [cytoplasm]
   Genes: HGNC:10956

116. Resistance-Nodulation-Cell Division (RND) TCDB:2.A.60.1.2
   glutathionate(1-) [cytoplasm] + hydrogencarbonate [cytoplasm] + leukotriene D4 [extracellular space] <-> glutathionate(1-) [extracellular space] + hydrogencarbonate [extracellular space] + leukotriene D4 [cytoplasm]
   Genes: HGNC:10955

117. bilirubin transport via bicarbonate countertransport
   bilirubin(2-) [extracellular space] + hydrogencarbonate [cytoplasm] <-> bilirubin(2-) [cytoplasm] + hydrogencarbonate [extracellular space]
   Genes: HGNC:10959

118. estrone 3-sulfate transport via bicarbonate countertransport
   estrone 3-sulfate(1-) [extracellular space] + hydrogencarbonate [cytoplasm] <-> estrone 3-sulfate(1-) [cytoplasm] + hydrogencarbonate [extracellular space]
   Genes: HGNC:10952 or HGNC:10953 or HGNC:10956 or HGNC:10959 or HGNC:10961 or HGNC:10962 or HGNC:13819

119. Resistance-Nodulation-Cell Division (RND) TCDB:2.A.60.1.5
   S-glutathionyl-ethacrynic-acid [cytoplasm] + estrone 3-sulfate(1-) [extracellular space] + hydrogencarbonate [cytoplasm] <-> S-glutathionyl-ethacrynic-acid [extracellular space] + estrone 3-sulfate(1-) [cytoplasm] + hydrogencarbonate [extracellular space]
   Genes: HGNC:10959

120. Resistance-Nodulation-Cell Division (RND) TCDB:2.A.60.1.14
   S-glutathionyl-ethacrynic-acid [extracellular space] + acetylcholine [cytoplasm] + hydrogencarbonate [extracellular space] <-> S-glutathionyl-ethacrynic-acid [cytoplasm] + acetylcholine [extracellular space] + hydrogencarbonate [cytoplasm]
   Genes: HGNC:10956

121. ATP-binding Cassette (ABC) TCDB:3.A.1.208.15
   S-glutathionyl-ethacrynic-acid [cytoplasm] + ATP(4-) [cytoplasm] + water [cytoplasm] -> S-glutathionyl-ethacrynic-acid [extracellular space] + ADP(3-) [cytoplasm] + proton [cytoplasm] + hydrogenphosphate [cytoplasm]
   Genes: HGNC:56

122. glycocholate transport via bicarbonate countertransport
   glycocholate [extracellular space] + hydrogencarbonate [cytoplasm] <-> glycocholate [cytoplasm] + hydrogencarbonate [extracellular space]
   Genes: HGNC:10956 or HGNC:10959 or HGNC:10961

123. folate transport by OATP
   folic acid [extracellular space] + hydrogencarbonate [cytoplasm] <-> folic acid [cytoplasm] + hydrogencarbonate [extracellular space]
   Genes: HGNC:10956 or HGNC:10959

124. folate transport via anion exchange
   folic acid [extracellular space] + water [cytoplasm] <-> folic acid [cytoplasm] + water [extracellular space]
   Genes: HGNC:10937

125. folate transport by ABCA11
   ATP(4-) [cytoplasm] + folic acid [cytoplasm] + water [cytoplasm] -> ADP(3-) [cytoplasm] + folic acid [extracellular space] + proton [cytoplasm] + hydrogenphosphate [cytoplasm]
   Genes: HGNC:14639 or HGNC:45 or HGNC:51 or HGNC:53 or HGNC:55 or HGNC:56 or HGNC:74

126. bile acid intracellular transport
   taurocholate [extracellular space] <-> taurocholate [cytoplasm]

127. Transport of 5-oxoprolinate
   5-oxoprolinate [extracellular space] + 2 sodium(1+) [extracellular space] <-> 5-oxoprolinate [cytoplasm] + 2 sodium(1+) [cytoplasm]

128. Major Facilitator(MFS) TCDB:2.A.1.44.1
   L-serine [extracellular space] <-> L-serine [cytoplasm]
   Genes: HGNC:9225

129. glycine transport via sodium symport
   glycine [extracellular space] + sodium(1+) [extracellular space] -> glycine [cytoplasm] + sodium(1+) [cytoplasm]
   Genes: HGNC:11047 or HGNC:13447 or HGNC:13448 or (HGNC:13557 and HGNC:27960) or HGNC:14679 or (HGNC:27960 and HGNC:29437)

130. L-histidine transport in via sodium symport
   L-histidine [extracellular space] + sodium(1+) [extracellular space] -> L-histidine [cytoplasm] + sodium(1+) [cytoplasm]
   Genes: HGNC:11047 or HGNC:13448

131. L-phenylalanine transport in via sodium symport
   sodium(1+) [extracellular space] + L-phenylalanine [extracellular space] -> sodium(1+) [cytoplasm] + L-phenylalanine [cytoplasm]
   Genes: HGNC:11047 or HGNC:11057 or HGNC:11060 or HGNC:11061 or HGNC:13447 or HGNC:13448 or (HGNC:13557 and HGNC:27960) or HGNC:14679 or (HGNC:27960 and HGNC:29437)

132. L-phenylalanine transport via diffusion (extracellular to cytosol)
   L-phenylalanine [extracellular space] <-> L-phenylalanine [cytoplasm]
   Genes: HGNC:17027 or HGNC:23087 or HGNC:9225

133. L-serine via sodium symport
   sodium(1+) [extracellular space] + L-serine [extracellular space] -> sodium(1+) [cytoplasm] + L-serine [cytoplasm]
   Genes: HGNC:11047 or HGNC:13447 or HGNC:13448 or (HGNC:13557 and HGNC:27960) or HGNC:14679 or (HGNC:27960 and HGNC:29437)

134. L-threonine  via sodium symport
   sodium(1+) [extracellular space] + L-threonine [extracellular space] -> sodium(1+) [cytoplasm] + L-threonine [cytoplasm]
   Genes: HGNC:11047 or HGNC:13447 or HGNC:13448 or (HGNC:13557 and HGNC:27960) or (HGNC:27960 and HGNC:29437)

135. Major Facilitator(MFS) TCDB:2.A.1.44.1
   L-threonine [extracellular space] <-> L-threonine [cytoplasm]
   Genes: HGNC:9225

136. Major Facilitator(MFS) TCDB:2.A.18.6.3
   L-glutamate(1-) [extracellular space] + sodium(1+) [extracellular space] -> L-glutamate(1-) [cytoplasm] + sodium(1+) [cytoplasm]

137. Glycoside-Pentoside-Hexuronide (GPH):Cation Symporter TCDB:2.A.28.1.1
   glycolithocholate [extracellular space] + 2 sodium(1+) [extracellular space] -> glycolithocholate [cytoplasm] + 2 sodium(1+) [cytoplasm]
   Genes: HGNC:10905

138. transport of D-glucose from extracellular space to cytosol of mucosal cells in small intestine
   ATP(4-) [cytoplasm] + D-glucopyranose [extracellular space] + water [cytoplasm] + 2 sodium(1+) [extracellular space] -> ADP(3-) [cytoplasm] + D-glucopyranose [cytoplasm] + proton [cytoplasm] + 2 sodium(1+) [cytoplasm] + hydrogenphosphate [cytoplasm]
   Genes: HGNC:11036

139. carnitine transport by ATB0
   chloride [extracellular space] + (R)-carnitine [extracellular space] + 2 sodium(1+) [extracellular space] -> chloride [cytoplasm] + (R)-carnitine [cytoplasm] + 2 sodium(1+) [cytoplasm]
   Genes: HGNC:11047

140. glutamate transport by B0AT3
   chloride [extracellular space] + L-glutamate(1-) [extracellular space] + sodium(1+) [extracellular space] -> chloride [cytoplasm] + L-glutamate(1-) [cytoplasm] + sodium(1+) [cytoplasm]
   Genes: HGNC:26441 and HGNC:29437

141. fatty acid transport via diffusion
   oleate [extracellular space] <-> oleate [cytoplasm]
   Genes: HGNC:10999

142. chloride transport via hydroxide countertransport (2:1)
   2 chloride [extracellular space] + water [cytoplasm] -> 2 chloride [cytoplasm] + water [extracellular space]
   Genes: HGNC:14472

143. chloride transport via oxalate countertransport (2:1)
   2 chloride [extracellular space] + oxalate(2-) [cytoplasm] -> 2 chloride [cytoplasm] + oxalate(2-) [extracellular space]
   Genes: HGNC:14472

144. acetaldehyde reversible transport
   acetaldehyde [extracellular space] <-> acetaldehyde [cytoplasm]

145. acetone transport via proton symport
   Acetone [extracellular space] + proton [extracellular space] <-> Acetone [cytoplasm] + proton [cytoplasm]
   Genes: HGNC:10922 or HGNC:10924 or HGNC:10928

146. adenine reversible transport, cytosol
   adenine [extracellular space] <-> adenine [cytoplasm]
   Genes: HGNC:11004

147. adenosine facilated transport in cytosol
   adenosine [extracellular space] <-> adenosine [cytoplasm]
   Genes: HGNC:11003 or HGNC:11004

148. adenosine transport CNT3
   adenosine [extracellular space] + proton [extracellular space] <-> adenosine [cytoplasm] + proton [cytoplasm]
   Genes: HGNC:16484 or HGNC:23097

149. Biotin reversible transport via proton symport
   biotinate [extracellular space] + proton [extracellular space] <-> biotinate [cytoplasm] + proton [cytoplasm]
   Genes: HGNC:10922

150. Biotin uptake (antiport)
   biotinate [extracellular space] + proton [cytoplasm] -> biotinate [cytoplasm] + proton [extracellular space]
   Genes: HGNC:16266

151. Ca ATPase
   ATP(4-) [cytoplasm] + calcium(2+) [cytoplasm] + water [cytoplasm] -> ADP(3-) [cytoplasm] + calcium(2+) [extracellular space] + proton [extracellular space] + hydrogenphosphate [cytoplasm]
   Genes: HGNC:814 or HGNC:815 or HGNC:816 or HGNC:817

152. cAMP transport (ATP-dependent)
   ATP(4-) [cytoplasm] + 3',5'-cyclic AMP(1-) [cytoplasm] + water [cytoplasm] -> ADP(3-) [cytoplasm] + 3',5'-cyclic AMP(1-) [extracellular space] + proton [cytoplasm] + hydrogenphosphate [cytoplasm]
   Genes: HGNC:14639 or HGNC:55 or HGNC:56

153. beta-carotene transport via diffusion
   beta-carotene [extracellular space] <-> beta-carotene [cytoplasm]

154. cGMP transport (ATP-dependent)
   3',5'-cyclic GMP(1-) [cytoplasm] + ATP(4-) [cytoplasm] + water [cytoplasm] -> 3',5'-cyclic GMP(1-) [extracellular space] + ADP(3-) [cytoplasm] + proton [cytoplasm] + hydrogenphosphate [cytoplasm]
   Genes: HGNC:14639 or HGNC:55 or HGNC:56

155. CO2 transporter via diffusion
   carbon dioxide [extracellular space] <-> carbon dioxide [cytoplasm]

156. CO transporter via diffusion
   carbon monoxide [cytoplasm] <-> carbon monoxide [extracellular space]

157. cytidine facilated transport in cytosol
   cytidine [extracellular space] <-> cytidine [cytoplasm]
   Genes: HGNC:11003 or HGNC:11004

158. cytidine transport in via proton symport, reversible
   cytidine [extracellular space] + proton [extracellular space] <-> cytidine [cytoplasm] + proton [cytoplasm]
   Genes: HGNC:16484

159. deoxyadenosine transport via diffusion
   2'-deoxyadenosine [extracellular space] <-> 2'-deoxyadenosine [cytoplasm]
   Genes: HGNC:11004

160. diacylglycerol transport
   diglyceride [extracellular space] <-> diglyceride [cytoplasm]

161. deoxyinosine transport via diffusion
   2'-deoxyinosine [extracellular space] <-> 2'-deoxyinosine [cytoplasm]
   Genes: HGNC:11004

162. D-lactate transport via proton symport
   proton [extracellular space] + (R)-lactate [extracellular space] <-> proton [cytoplasm] + (R)-lactate [cytoplasm]
   Genes: HGNC:10922 or HGNC:10924 or HGNC:10928 or HGNC:16270

163. deoxyuridine transport via diffusion
   2'-deoxyuridine [extracellular space] <-> 2'-deoxyuridine [cytoplasm]
   Genes: HGNC:11004

164. ethanol reversible transport
   ethanol [extracellular space] <-> ethanol [cytoplasm]

165. iron (II) transport
   iron(2+) [extracellular space] -> iron(2+) [cytoplasm]

166. blood group intracellular transport
   alpha-Neu5Ac-(2->3)-beta-D-Gal (1->4)-[alpha-L-Fuc-(1->3)]-beta-D-GlcNAc-(1->3)-beta-D-Gal-(1->4)-beta-D-Glc-(1<->1')-Cer [extracellular space] <-> alpha-Neu5Ac-(2->3)-beta-D-Gal (1->4)-[alpha-L-Fuc-(1->3)]-beta-D-GlcNAc-(1->3)-beta-D-Gal-(1->4)-beta-D-Glc-(1<->1')-Cer [cytoplasm]

167. blood group intracellular transport
   (Gal)3 (Glc)1 (GlcNAc)2 (LFuc)3 (Cer)1 [extracellular space] <-> (Gal)3 (Glc)1 (GlcNAc)2 (LFuc)3 (Cer)1 [cytoplasm]

168. D-galactose transport  via proton symport
   D-galactose [extracellular space] + 2 proton [extracellular space] <-> D-galactose [cytoplasm] + 2 proton [cytoplasm]
   Genes: HGNC:11036

169. L-glycerate export
   glycerate [cytoplasm] -> glycerate [extracellular space]

170. guanosine facilated transport in cytosol
   guanosine [extracellular space] <-> guanosine [cytoplasm]
   Genes: HGNC:11003 or HGNC:11004

171. guanosine transport in via proton symport reversible
   guanosine [extracellular space] + proton [extracellular space] <-> guanosine [cytoplasm] + proton [cytoplasm]
   Genes: HGNC:16484

172. hydrogen peroxide transport via diffusion
   hydrogen peroxide [extracellular space] <-> hydrogen peroxide [cytoplasm]

173. H2O transport via diffusion
   water [extracellular space] <-> water [cytoplasm]
   Genes: HGNC:633 or HGNC:634 or HGNC:637 or HGNC:638 or HGNC:642 or HGNC:7103

174. Histamine uniport
   histaminium [extracellular space] <-> histaminium [cytoplasm]
   Genes: HGNC:10966 or HGNC:10967 or HGNC:10969

175. Hypoxanthine transport
   hypoxanthine [extracellular space] <-> hypoxanthine [cytoplasm]
   Genes: HGNC:11004

176. leukotriene B4 transport
   leukotriene B4(1-) [extracellular space] <-> leukotriene B4(1-) [cytoplasm]
   Genes: HGNC:18057

177. Linoleic acid (n-C18:2) transport in via diffusion
   linoleate [extracellular space] <-> linoleate [cytoplasm]
   Genes: HGNC:10999

178. fatty acid transport via diffusion
   alpha-linolenate [extracellular space] <-> alpha-linolenate [cytoplasm]
   Genes: HGNC:10999

179. fatty acid transport via diffusion
   gamma-linolenate [extracellular space] <-> gamma-linolenate [cytoplasm]
   Genes: HGNC:10999

180. monoacylglycerol 2 transport
   monoglyceride [extracellular space] <-> monoglyceride [cytoplasm]

181. ammonia transport via proton antiport
   proton [extracellular space] + ammonium [cytoplasm] <-> proton [cytoplasm] + ammonium [extracellular space]
   Genes: HGNC:10006 or HGNC:14572

182. superoxide anion transport via diffusion (extracellular)
   superoxide [cytoplasm] <-> superoxide [extracellular space]

183. o2 transport (diffusion)
   dioxygen [extracellular space] <-> dioxygen [cytoplasm]

184. Octanoate transport via diffusion
   octanoate [extracellular space] <-> octanoate [cytoplasm]

185. phosphatidylethanolamine transport
   phosphatidylethanolamine [extracellular space] <-> phosphatidylethanolamine [cytoplasm]

186. phosphatidylserine transport
   phosphatidyl-L-serine(1-) [extracellular space] <-> phosphatidyl-L-serine(1-) [cytoplasm]

187. retinoic acid transport
   all-trans-retinoate [cytoplasm] <-> all-trans-retinoate [extracellular space]

188. ribose transport via diffusion
   D-ribose [extracellular space] <-> D-ribose [cytoplasm]

189. RTOTAL transport
   fatty acid anion [extracellular space] <-> fatty acid anion [cytoplasm]

190. sulfate transport via oxalate countertransport (2:1)
   oxalate(2-) [cytoplasm] + 2 sulfate [extracellular space] -> oxalate(2-) [extracellular space] + 2 sulfate [cytoplasm]
   Genes: HGNC:14472

191. sph1p transport
   sphinganine 1-phosphate(1-) [cytoplasm] <-> sphinganine 1-phosphate(1-) [extracellular space]

192. fatty acid transport via diffusion
   all-cis-octadeca-6,9,12,15-tetraenoic acid [extracellular space] <-> all-cis-octadeca-6,9,12,15-tetraenoic acid [cytoplasm]

193. Thiamine transport in via proton  antiport
   proton [cytoplasm] + thiamine(1+) [extracellular space] <-> proton [extracellular space] + thiamine(1+) [cytoplasm]
   Genes: HGNC:10938 or HGNC:16266

194. Thiamine triphosphate transport in via anion antiport
   3 water [extracellular space] + thiamine(1+) triphosphate(4-) [cytoplasm] -> 3 water [cytoplasm] + thiamine(1+) triphosphate(4-) [extracellular space]
   Genes: HGNC:10937

195. thymd transport
   thymidine [extracellular space] -> thymidine [cytoplasm]
   Genes: HGNC:11003 or HGNC:11004

196. thymine reversible transport via facilated diffusion
   thymine [extracellular space] <-> thymine [cytoplasm]
   Genes: HGNC:11004

197. tetradecanoate (transport)
   myristate [extracellular space] <-> myristate [cytoplasm]
   Genes: HGNC:10996

198. urate export from cytosol
   7,9-dihydro-1H-purine-2,6,8(3H)-trione [cytoplasm] -> 7,9-dihydro-1H-purine-2,6,8(3H)-trione [extracellular space]

199. uridine facilated transport in cytosol
   uridine [extracellular space] <-> uridine [cytoplasm]
   Genes: HGNC:11003 or HGNC:11004

200. uridine transport in via proton symport reversible
   proton [extracellular space] + uridine [extracellular space] <-> proton [cytoplasm] + uridine [cytoplasm]
   Genes: HGNC:16484

201. Vitamin D3 release
   calciol [cytoplasm] -> calciol [extracellular space]

202. xenobiotic transport
   16-hydroxypalmitate [extracellular space] <-> 16-hydroxypalmitate [cytoplasm]

203. Facilitated diffusion
   UTP(4-) [cytoplasm] <-> UTP(4-) [extracellular space]

204. Amino acid transporter ATB0+ Facilitated diffusion
   beta-alanine [cytoplasm] <-> beta-alanine [extracellular space]

205. Free diffusion
   hydrosulfide [cytoplasm] <-> hydrosulfide [extracellular space]

206. ATP Exporter (ATP-E) TCDB:9.A.6.1.1
   ATP(4-) [cytoplasm] <-> ATP(4-) [extracellular space]

207. ATP-binding Cassette (ABC) TCDB:3.A.1.208.15
   ATP(4-) [cytoplasm] + glutathionate(1-) [cytoplasm] + water [cytoplasm] -> ADP(3-) [cytoplasm] + glutathionate(1-) [extracellular space] + proton [cytoplasm] + hydrogenphosphate [cytoplasm]
   Genes: HGNC:56

208. ATP-binding Cassette (ABC) TCDB:3.A.1.208.7
   ATP(4-) [cytoplasm] + water [cytoplasm] + 7,9-dihydro-1H-purine-2,6,8(3H)-trione [cytoplasm] -> ADP(3-) [cytoplasm] + proton [cytoplasm] + hydrogenphosphate [cytoplasm] + 7,9-dihydro-1H-purine-2,6,8(3H)-trione [extracellular space]
   Genes: HGNC:55

209. Proposed Fatty Acid Transporter (FAT) TCDB:4.C.1.1.5
   dodecanoate [extracellular space] -> dodecanoate [cytoplasm]

210. uptake of linoleic acid by the enterocytes
   ATP(4-) [cytoplasm] + coenzyme A(4-) [cytoplasm] + linoleate [extracellular space] -> AMP(2-) [cytoplasm] + linoleoyl-CoA [cytoplasm] + diphosphate(3-) [cytoplasm]

211. Transport of q10
   coenzyme Q10 [extracellular space] <-> coenzyme Q10 [cytoplasm]

212. transport of ubiquinol into lymph
   ubiquinol-10 [cytoplasm] <-> ubiquinol-10 [extracellular space]

213. uptake of Rtotal by enterocytes
   fatty acid anion [extracellular space] + ATP(4-) [cytoplasm] + coenzyme A(4-) [cytoplasm] + 4 proton [cytoplasm] -> fatty acyl-CoA [cytoplasm] + AMP(2-) [cytoplasm] + diphosphate(3-) [cytoplasm]

214. Exit of sulfocysteine into extra-cellular space
   S-sulfo-L-cysteine [cytoplasm] <-> S-sulfo-L-cysteine [extracellular space]

215. Transport of 3-methyl-2-oxobutanoate
   3-methyl-2-oxobutanoate [extracellular space] <-> 3-methyl-2-oxobutanoate [cytoplasm]

216. Transport of 4-methyl-2-oxopentanoate
   4-methyl-2-oxopentanoate [extracellular space] <-> 4-methyl-2-oxopentanoate [cytoplasm]

217. Transport of 5-amino-1-(5-phospho-D-ribosyl)imidazole-4-carboxamide(2-)
   5-amino-1-(5-phospho-D-ribosyl)imidazole-4-carboxamide(2-) [extracellular space] <-> 5-amino-1-(5-phospho-D-ribosyl)imidazole-4-carboxamide(2-) [cytoplasm]

218. transport of proline via PAT4
   L-proline [extracellular space] <-> L-proline [cytoplasm]
   Genes: HGNC:19660